Murein Biosynthesis in an organism or community that the file does not name
Subsystem of SRR9274671.asm1 (Gibbons-Lab/2021_microbiome_course_data), a genome-scale metabolic model of an organism or community that the file does not name. It holds 9 reactions and 4 genes.
The model file names no subsystems; reactions are grouped by the subsystem or pathway that their identifiers have in BiGG, VMH, KEGG or MetaCyc, so a group may be only a fragment of its pathway.

- H2O + Two linked disacharide tetrapeptide murein units (uncrosslinked, middle of chain) → D-Alanine + Two linked disacharide tetrapeptide and tripeptide murein units (uncrosslinked, middle of chain) in the periplasm. Murein L,D-carboxypeptidase (murein4p4p) (periplasm) (EC 3.4.17.13), no gene assigned. MetaNetX MNXR143238.
- 2 Undecaprenyl-diphospho-N-acetylmuramoyl-(N-acetylglucosamine)-L-ala-D-glu-meso-2,6-diaminopimeloyl-D-ala-D-ala [cytosol] → 2 H+ [cytosol] + Two linked disacharide pentapeptide murein units (uncrosslinked, middle of chain) [periplasm] + 2 Undecaprenyl diphosphate [cytosol]. Murein polymerizing transglycosylase, encoded by k141_13_54 or k141_35_129 or k141_35_134 or (k141_13_54 and k141_35_129). MetaNetX MNXR143249.
- Two linked disacharide pentapeptide murein units (uncrosslinked, middle of chain) → D-Alanine + Two disacharide linked murein units, pentapeptide crosslinked tetrapeptide (A2pm->D-ala) (middle of chain) in the periplasm. Murein crosslinking transpeptidase 1A:(A2pm->D-ala) (periplasm), encoded by k141_13_54 or k141_32_143 or k141_35_134 or (k141_32_143 and k141_35_134). MetaNetX MNXR101426.
- H2O + Two disacharide linked murein units, pentapeptide crosslinked tetrapeptide (A2pm->D-ala) (middle of chain) → D-Alanine + Two disacharide linked murein units, tetrapeptide corsslinked tetrapeptide (A2pm->D-ala) (middle of chain) in the periplasm. Murein D,D-carboxypeptidase (murein5px4p) (periplasm) (EC 3.4.16.4), no gene assigned. MetaNetX MNXR143206.
- Two linked disacharide pentapeptide murein units (uncrosslinked, middle of chain) → D-Alanyl-D-alanine + Two disacharide linked murein units, pentapeptide corsslinked tripeptide (A2pm->A2pm) (middle of chain) in the periplasm. Murein crosslinking transpeptidase 1B:(A2pm->A2pm) (periplasm), encoded by k141_13_54. MetaNetX MNXR143204.
- H2O + Two disacharide linked murein units, pentapeptide corsslinked tripeptide (A2pm->A2pm) (middle of chain) → D-Alanyl-D-alanine + Two disacharide linked murein units, tripeptide crosslinked tripeptide (A2pm->A2pm) (middle of chain) in the periplasm. Murein L,D-carboxypeptidase (murein5px3p) (periplasm) (EC 3.4.17.13), no gene assigned. MetaNetX MNXR143241.
- Two linked disacharide pentapeptide murein units (uncrosslinked, middle of chain) [periplasm] + Undecaprenyl-diphospho-N-acetylmuramoyl-(N-acetylglucosamine)-L-ala-D-glu-meso-2,6-diaminopimeloyl-D-ala-D-ala [cytosol] → H+ [cytosol] + Three linked disacharide pentapeptide murein units (uncrosslinked, middle of chain) [periplasm] + Undecaprenyl diphosphate [cytosol]. Murein polymerizing transglycosylase 2 (three linked units), encoded by k141_13_54 or k141_35_129 or (k141_13_54 and k141_35_129). MetaNetX MNXR143250.
- Three linked disacharide pentapeptide murein units (uncrosslinked, middle of chain) → 2 D-Alanine + Three disacharide linked murein units (pentapeptide crosslinked tetrapeptide (A2pm->D-ala) tetrapeptide corsslinked tetrapeptide (A2pm->D-ala)) (middle of chain) in the periplasm. Murein crosslinking transpeptidase 1A:(A2pm->D-ala) (periplasm), encoded by k141_13_54 or k141_32_143 or k141_35_134 or (k141_32_143 and k141_35_134). MetaNetX MNXR143205.
- H2O + Three disacharide linked murein units (pentapeptide crosslinked tetrapeptide (A2pm->D-ala) tetrapeptide corsslinked tetrapeptide (A2pm->D-ala)) (middle of chain) → D-Alanine + Three disacharide linked murein units (tetrapeptide crosslinked tetrapeptide (A2pm->D-ala) & tetrapeptide corsslinked tetrapeptide (A2pm->D-ala)) (middle of chain) in the periplasm. Murein D,D-carboxypeptidase (murein5px4px4p) (periplasm) (EC 3.4.16.4), no gene assigned. MetaNetX MNXR143207.